Biotin metabolism in Haemophilus influenzae Rd KW20
Subsystem of KBase model GCF_000027305.1, a genome-scale metabolic model of Haemophilus influenzae Rd KW20. It holds 3 reactions and 4 genes.
The model file names no subsystems; reactions are grouped by the subsystem or pathway that their identifiers have in BiGG, VMH, KEGG or MetaCyc, so a group may be only a fragment of its pathway.

1. 6-Carboxyhexanoyl-CoA:L-alanine C-carboxyhexanoyltransferase (decarboxylating), EC 2.3.1.47
   L-Alanine + H+ + Pimeloyl-CoA -> CoA + CO2 + 8-Amino-7-oxononanoate  (cytosol)
   Genes: HI1553

2. S-Adenosyl-L-methionine:8-amino-7-oxononanoate aminotransferase, EC 2.6.1.62
   S-Adenosyl-L-methionine + 8-Amino-7-oxononanoate <-> 7-8-Diaminononanoate + S-Adenosyl-4-methylthio-2-oxobutanoate  (cytosol)
   Genes: HI1554

3. 7,8-Diaminononanoate:carbon-dioxide cyclo-ligase, EC 6.3.3.3
   ATP + CO2 + 7-8-Diaminononanoate -> ADP + Phosphate + 3 H+ + Dethiobiotin  (cytosol)
   Genes: HI1550 and HI1445

Genes: HI1554, HI1550, HI1445, HI1553